Exchange in an organism or community that the file does not name
Subsystem of CLasFL17_M13 (cristalzucsd/Liberibacter), a genome-scale metabolic model of an organism or community that the file does not name. It holds 10 reactions.

Boundary reactions, unknownCompartment1, both ways: gln__L_e; asn__L_e; trp__L_e; btn_e; ins_e; pnto__R_e; 4abz_e; ribflv_e; thm_e.
Boundary reactions, unknownCompartment1, leaves the system: urea_e.